SRR9220156.asm1 (Gibbons-Lab/2021_microbiome_course_data): Galactose metabolism
Organism: an organism or community that the file does not name
4 reactions and 3 genes.
The model file names no subsystems; reactions are grouped by the subsystem or pathway that their identifiers have in BiGG, VMH, KEGG or MetaCyc, so a group may be only a fragment of its pathway.

reaction | equation | compartment | EC | gene rule | PMID
Galactose-6-phosphate isomerase | D-Galactose 6-phosphate <-> D-Tagatose 6-phosphate | cytosol | - | k141_48_110 | -
CT6PT | CTP + D-Tagatose 6-phosphate -> CDP + H+ + D-Tagatose 1,6-biphosphate | cytosol | - | k141_9_18 | -
UT6PT | D-Tagatose 6-phosphate + UTP -> H+ + D-Tagatose 1,6-biphosphate + UDP | cytosol | - | k141_9_18 | -
Galactose 1 phosphate uridylyltransferase | Alpha-D-Galactose 1-phosphate + H+ + UTP <-> Diphosphate + UDPgalactose | cytosol | 2.7.7.10, 2.7.7.64 | k141_206_123 | -

Genes: k141_9_18, k141_48_110, k141_206_123